1703345.0 (lanl/friendlyNets): Histidine metabolism
Organism: Niastella vici
16 reactions and 17 genes.
The model file names no subsystems; reactions are grouped by the subsystem or pathway that their identifiers have in BiGG, VMH, KEGG or MetaCyc, so a group may be only a fragment of its pathway.

- L-histidinol-phosphate + 2-Oxoglutarate <-> imidazole acetol-phosphate + L-Glutamate in the cytosol. 5-Amino-2-oxopentanoate:2-oxoglutarate aminotransferase (EC 2.6.1.9), encoded by WP_081147865.1.
- Formamide + L-Glutamate -> H2O + N-Formimino-L-glutamate in the cytosol. N-Formimino-L-glutamate formiminohydrolase (EC 3.5.3.8), encoded by WP_081148893.1.
- ATP + PRPP -> Phosphoribosyl-ATP + PPi + H+ in the cytosol. 1-(5-phospho-D-ribosyl)-ATP:diphosphate phospho-alpha-D-ribosyl-transferase (EC 2.4.2.17), encoded by WP_081148057.1.
- H2O + Phosphoribosyl-ATP -> PPi + 2 H+ + Phosphoribosyl-AMP in the cytosol. Phosphoribosyl-ATP pyrophosphohydrolase (EC 3.6.1.31), encoded by WP_262497321.1.
- Phosphoribosyl-AMP + H2O <-> phosphoribosylformiminoaicar-phosphate in the cytosol. 1-(5-phospho-D-ribosyl)-AMP 1,6-hydrolase (EC 3.5.4.19), encoded by WP_262497321.1.
- H+ + phosphoribosylformiminoaicar-phosphate <-> phosphoribulosylformimino-AICAR-phosphate in the cytosol. N-(5'-Phospho-D-ribosylformimino)-5-amino-1- (5''-phospho-D-ribosyl)-4-imidazolecarboxamide ketol-isomerase (EC 5.3.1.16), encoded by WP_081149220.1.
- L-Glutamine + phosphoribulosylformimino-AICAR-phosphate -> D-erythro-imidazol-glycerol-phosphate + AICAR + L-Glutamate + 2 H+ in the cytosol. Imidazole-glycerol-3-phosphate synthase (EC 2.4.2.-, 4.1.3.-, 4.3.2.10), encoded by WP_081149222.1 or WP_081144591.1 or WP_081149218.1 or WP_081144592.1.
- D-erythro-imidazol-glycerol-phosphate -> H2O + imidazole acetol-phosphate in the cytosol. D-erythro-1-(Imidazol-4-yl)glycerol 3-phosphate hydro-lyase (EC 4.2.1.19), encoded by WP_081147862.1.
- H2O + L-histidinol-phosphate -> L-Histidinol + Phosphate in the cytosol. L-Histidinol-phosphate phosphohydrolase (EC 3.1.3.15), encoded by WP_081147862.1.
- NAD + L-Histidinol <-> L-Histidinal + NADH + H+ in the cytosol. L-Histidinol:NAD+ oxidoreductase (EC 1.1.1.23), encoded by WP_081147866.1.
- H2O + NAD + L-Histidinal -> NADH + 2 H+ + L-Histidine in the cytosol. L-Histidinal:NAD+ oxidoreductase (EC 1.1.1.23), encoded by WP_081147866.1.
- L-Histidine -> Urocanate + NH3 in the cytosol. L-histidine ammonia-lyase (urocanate-forming) (EC 4.3.1.3), encoded by WP_081148878.1.
- H+ + 4-Imidazolone-5-propanoate <-> H2O + Urocanate in the cytosol. 4,5-Dihydro-4-oxo-5-imidazolepropanoate hydro-lyase (EC 4.2.1.49), encoded by WP_081148881.1.
- H+ + L-Histidine -> Histamine + CO2 in the cytosol. L-histidine carboxy-lyase (histamine-forming) (EC 4.1.1.22, 4.1.1.28), encoded by WP_081147146.1.
- 4-Imidazolone-5-propanoate + H2O + H+ -> N-Formimino-L-glutamate in the cytosol. 4-imidazolone-5-propanoate amidohydrolase (EC 3.5.2.7), encoded by WP_081148887.1.
- Imidazole acetaldehyde + H2O + NAD -> 4-Imidazoleacetate + NADH + 2 H+ in the cytosol. Imidazole acetaldehyde:NAD+ oxidoreductase (EC 1.2.1.3), encoded by WP_081145378.1 or WP_143773889.1.

Genes: WP_081147865.1, WP_081148878.1, WP_081148057.1, WP_081147862.1, WP_081147866.1, WP_262497321.1, WP_081149220.1, WP_081148887.1, WP_081149222.1, WP_081144591.1, WP_081149218.1, WP_081144592.1, WP_081145378.1, WP_143773889.1, WP_081148893.1, WP_081148881.1, WP_081147146.1